Pseudomonas_aeruginosa_F22031_SEED_model (liaochen1988/Source_code_for_Pseudomonas_Metabolomics_Paper): genome-scale metabolic model of Pseudomonas aeruginosa
File PA_F22031_GMM.sbml in the GitHub repository liaochen1988/Source_code_for_Pseudomonas_Metabolomics_Paper.

The model has 1542 reactions, 1668 metabolites and 985 genes. Metabolites by compartment: cytosol_0 1486, extracellular_0 182.
The model file names no subsystems; reactions are grouped by the subsystem or pathway that their identifiers have in BiGG, VMH, KEGG or MetaCyc, so a group may be only a fragment of its pathway.

Subsystems (reactions, genes):
- Reactions with no subsystem: 424, 320
- Transport: 105, 133
- Exchange and demand reactions: 93, 0
- Purine metabolism: 53, 55
- Pyrimidine metabolism: 37, 37
- Arginine and proline metabolism: 36, 51
- Glycine, serine and threonine metabolism: 32, 58
- Porphyrin and chlorophyll metabolism: 30, 21
- Fatty acid biosynthesis: 23, 17
- Valine, leucine and isoleucine degradation: 22, 33
- Glycolysis / Gluconeogenesis: 22, 38
- Cysteine and methionine metabolism: 20, 33
- Histidine metabolism: 20, 32
- Phenylalanine, tyrosine and tryptophan biosynthesis: 20, 27
- Fatty acid elongation: 19, 18
- Glyoxylate and dicarboxylate metabolism: 19, 34
- Alanine, aspartate and glutamate metabolism: 18, 25
- Lipopolysaccharide biosynthesis: 18, 14
- Pyruvate metabolism: 15, 18
- Propanoate metabolism: 14, 16
- Tyrosine metabolism: 14, 18
- Ubiquinone and other terpenoid-quinone biosynthesis: 14, 18
- Pentose phosphate pathway: 14, 18
- Folate biosynthesis: 13, 13
- Vitamin B6 metabolism: 13, 13
- Pantothenate and CoA biosynthesis: 13, 13
- Terpenoid backbone biosynthesis: 13, 8
- Lysine degradation: 12, 12
- Nicotinate and nicotinamide metabolism: 11, 18
- Benzoate degradation: 10, 14
- Fructose and mannose metabolism: 10, 13
- Citrate cycle (TCA cycle): 10, 14
- Tryptophan metabolism: 10, 9
- Amino sugar and nucleotide sugar metabolism: 10, 11
- Biosynthesis of unsaturated fatty acids: 10, 1
- One carbon pool by folate: 10, 7
- beta-Alanine metabolism: 9, 28
- Riboflavin metabolism: 9, 10
- Phenylalanine metabolism: 9, 21
- Glycerophospholipid metabolism: 9, 13
- Valine, leucine and isoleucine biosynthesis: 8, 7
- Lysine biosynthesis: 8, 4
- Glutathione metabolism: 7, 16
- Peptidoglycan biosynthesis: 7, 5
- Pentose and glucuronate interconversions: 7, 13
- Primary bile acid biosynthesis: 7, 10
- Starch and sucrose metabolism: 7, 5
- Aminobenzoate degradation: 7, 8
- Fatty Acid Degradation: 7, 26
- Retinol metabolism: 7, 9
- Naphthalene degradation: 7, 7
- Streptomycin biosynthesis: 6, 7
- Chlorocyclohexane and chlorobenzene degradation: 6, 5
- Thiamine metabolism: 6, 5
- Inositol phosphate metabolism: 6, 10
- Anthocyanin biosynthesis: 6, 1
- Nitrogen metabolism: 5, 5
- Phenylpropanoid biosynthesis: 5, 2
- Taurine and hypotaurine metabolism: 5, 6
- Carbon fixation in photosynthetic organisms: 5, 6
- Methane metabolism: 4, 6
- Geraniol degradation: 4, 6
- D-Glutamine and D-glutamate metabolism: 4, 4
- Sulfur metabolism: 4, 6
- Biotin metabolism: 4, 4
- Glycerolipid metabolism: 4, 18
- Limonene and pinene degradation: 3, 2
- alpha-Linolenic acid metabolism: 3, 5
- Phosphonate and phosphinate metabolism: 3, 4
- Zeatin biosynthesis: 3, 2
- Ascorbate and aldarate metabolism: 3, 4
- Steroid biosynthesis: 3, 2
- Isoquinoline alkaloid biosynthesis: 3, 1
- Galactose metabolism: 3, 5
- Butanoate metabolism: 3, 9
- Polycyclic aromatic hydrocarbon degradation: 3, 2
- Chloroalkane and chloroalkene degradation: 3, 8
- Drug metabolism - cytochrome P450: 3, 6
- Synthesis and degradation of ketone bodies: 3, 4
- Caprolactam degradation: 2, 2
- glycerol-3-phosphate to cytochrome bo oxidase electron transfer: 2, 2
- L-idonate degradation: 2, 1
- Fluorobenzoate degradation: 2, 1
- Carbon fixation pathways in prokaryotes: 2, 5
- Cyanoamino acid metabolism: 2, 5
- catechol degradation to beta-ketoadipate: 2, 2
- Arachidonic acid metabolism: 2, 3
- Ether lipid metabolism: 2, 1
- D-Arginine and D-ornithine metabolism: 2, 3
- superpathway of chorismate metabolism: 2, 3
- Lipid A-core biosynthesis (E. coli K-12): 2, 1
- adenosylcobalamin biosynthesis II (aerobic): 2, 3
- D-Alanine metabolism: 2, 2
- Toluene degradation: 2, 6
- aerobic respiration I (cytochrome c): 2, 7
- long-chain fatty acid activation: 2, 5
- Drug metabolism - other enzymes: 2, 2
- Biosynthesis of siderophore group nonribosomal peptides: 1, 4
- superpathway of purines degradation in plants: 1, 1
- (aminomethyl)phosphonate degradation: 1, 1
- Sphingolipid metabolism: 1, 1
- kievitone detoxification: 1, 2
- anaerobic aromatic compound degradation (Thauera aromatica): 1, 1
- pyruvate fermentation to opines: 1, 1
- Flavonoid biosynthesis: 1, 2
- Monoterpenoid biosynthesis: 1, 1
- fructan biosynthesis: 1, 2
- Steroid hormone biosynthesis: 1, 1
- glycerol degradation I: 1, 1
- citrate lyase activation: 1, 1
- superpathway of phospholipid biosynthesis I (bacteria): 1, 1
- Clavulanic acid biosynthesis: 1, 1
- acetyl-CoA fermentation to butanoate II: 1, 1
- Bisphenol degradation: 1, 1
- Lipoic acid metabolism: 1, 1
- Indole alkaloid biosynthesis: 1, 2
- superoxide radicals degradation: 1, 2
- choline-O-sulfate degradation: 1, 1
- TCA cycle VII (acetate-producers): 1, 2
- Flavone and flavonol biosynthesis: 1, 1
- rubber biosynthesis: 1, 1
- sophoraflavanone G biosynthesis: 1, 1
- formaldehyde oxidation II (glutathione-dependent): 1, 1
- superpathway of phospholipid biosynthesis II (plants): 1, 1
- ATP biosynthesis: 1, 6
- Stilbenoid, diarylheptanoid and gingerol biosynthesis: 1, 1
- Isoflavonoid biosynthesis: 1, 1
- L-carnitine degradation II: 1, 1
- superpathway of methylglyoxal degradation: 1, 1
- acetoin degradation: 1, 3
- L-carnitine degradation I: 1, 1
- Selenocompound metabolism: 1, 1
- Metabolism of xenobiotics by cytochrome P450: 1, 6
- Glycosphingolipid biosynthesis - ganglio series: 1, 1
- pyruvate fermentation to hexanol (engineered): 1, 2
- L-lysine biosynthesis V: 1, 1
- L-valine degradation I: 1, 1
- Sesquiterpenoid and triterpenoid biosynthesis: 1, 1
- Atrazine degradation: 1, 2
- superpathway of cytosolic glycolysis (plants), pyruvate dehydrogenase and TCA cycle: 1, 4
- Styrene degradation: 1, 3
- Polyketide sugar unit biosynthesis: 1, 2
- L-cysteine degradation III: 1, 1
- pentose phosphate pathway (oxidative branch) I: 1, 2
- beta-alanine biosynthesis II: 1, 1
- 2'-deoxymugineic acid phytosiderophore biosynthesis: 1, 2
- superpathway of branched chain amino acid biosynthesis: 1, 0
- superpathway of (Kdo)2-lipid A biosynthesis: 1, 0

Biomass reaction GramNegativeBiomass auto biomass: 0.010648 Diisoheptadecanoylphosphatidylglycerol + 0.200831 L-Asparagine + 0.00309647 2-Demethylmenaquinone 8 + 0.00309647 5-Methyltetrahydrofolate + 0.0841036 CTP + 0.427934 L-Alanine + 0.0761465 L-Cysteine + 0.00309647 Cl- + 0.0212148 dGTP + 0.352233 L-Valine + 0.0792636 L-Histidine + 0.010648 phosphatidylethanolamine dioctadecanoyl + 0.00309647 Heme + 0.120677 L-Tyrosine + 0.010648 Isoheptadecanoylcardiolipin (B. subtilis) + 0.00309647 Calomide + 0.00309647 fe3 + 0.00309647 Pyridoxal phosphate + 0.00309647 Putrescine + 0.211073 L-Threonine + 0.00309647 Spermidine + 0.0108212 TTP + 0.50987 Glycine + 0.00309647 CoA + 0.00309647 Ubiquinone-8 + 0.010648 Dianteisoheptadecanoylphosphatidylglycerol + 0.00309647 Riboflavin + 0.00309647 Menaquinone 8 + 0.00309647 Siroheme + 0.00309647 TPP + 0.00309647 Mn2+ + 0.010648 Dianteisoheptadecanoylphosphatidylethanolamine + 0.00309647 10-Formyltetrahydrofolate + 0.0908319 UTP + 0.010648 Phosphatidylglycerol dioctadecanoyl + 0.375389 L-Leucine + 40.1102 ATP + 0.135407 GTP + 0.200831 L-Aspartate + 0.00309647 Fe2+ + 0.00309647 Ca2+ + Protein biosynthesis + 0.179456 L-Serine + 0.154519 L-Phenylalanine + 0.246697 L-Arginine + 0.00309647 GSH + 0.00309647 ACP + 0.00309647 Tetrahydrofolate + 0.010648 Anteisoheptadecanoylcardiolipin (B. subtilis) + 0.184355 L-Proline + 0.00309647 Mg + 0.00309647 Cu2+ + 0.00309647 K+ + 0.010648 Diisoheptadecanoylphosphatidylethanolamine + 0.010648 Stearoylcardiolipin (B. subtilis) + DNA replication + 0.00309647 Zn2+ + 0.219088 L-Glutamate + 35.5403 H2O + 0.127801 L-Methionine + RNA transcription + 0.00309647 NAD + 0.00309647 NADP + 0.0250106 Peptidoglycan polymer (n subunits) + 0.0250106 Bactoprenyl diphosphate + 0.241799 L-Isoleucine + 0.0250106 core oligosaccharide lipid A + 0.00309647 Co2+ + 0.0472019 L-Tryptophan + 0.219088 L-Glutamine + 0.0108212 dATP + 0.00309647 Sulfate + 0.0212148 dCTP + 0.00309647 S-Adenosyl-L-methionine + 0.00309647 FAD + 0.285438 L-Lysine => 40 ADP + 0.0250106 Peptidoglycan polymer (n-1 subunits) + 0.00309647 apo-ACP + 39.9969 Phosphate + Biomass + 0.00309647 Cobinamide + 0.48459 PPi + 0.00309647 Dimethylbenzimidazole + 40 H+